AUG25_reduced_model_CF_ZeLa_P6_Bio17 (LewisLabUCSD/iCHO3K): NAD METABOLISM
Organism: an organism or community that the file does not name
24 reactions and 38 genes.

reaction | equation | compartment | EC | gene rule | PMID
glyceraldehyde-3-phosphate dehydrogenase (NADH Repair) | h2o + NADH => (R)-Nadhx(2-) | mitochondrion | - | Gapdh | -
NAD(P)h_x epimerase | (R)-Nadhx(2-) => (6s)-6-beta-hydroxy-1,4,5,6-tetrahydronicotinamide-adenine dinucleotide | mitochondrion | - | Naxe | -
NAD(P)h_x dehydratase | atp c10h12n5o13p3 + (6s)-6-beta-hydroxy-1,4,5,6-tetrahydronicotinamide-adenine dinucleotide => H+ + NADH + adp c10h12n5o10p2 + phosphate | mitochondrion | - | Naxd | -
glyceraldehyde-3-phosphate dehydrogenase (NADPH Repair) | h2o + NADPH => (R)-Nadphx | mitochondrion | - | Gapdh | -
NAD(P)h_x epimerase | (R)-Nadphx => (S)-Nadphx | mitochondrion | - | Naxe | -
NAD(P)h_x dehydratase | atp c10h12n5o13p3 + (S)-Nadphx => H+ + NADPH + adp c10h12n5o10p2 + phosphate | mitochondrion | - | Naxd | -
NAD kinase, mitochondrial | NAD+ + atp c10h12n5o13p3 => H+ + NADP+ + adp c10h12n5o10p2 | mitochondrion | 2.7.1.23 | Nadk2 | -
BiGGRxn72 | h2o + NADP+ <=> NAD+ + phosphate | mitochondrion | - | Ctdspl2 or Inpp5f or LOC100758638 or Ptpdc1 or Pxylp1 or Sgpp2 or Sacm1l or Fig4 or Plpp6 or LOC107977536 or LOC107977589 | -
Acid Phosphatase | h2o + NADP+ => NAD+ + phosphate | cytosol | - | Noct or Acp3 | -
NAD+:Protein-L-Arginine ADP-D-Ribosyltransferase | NAD+ + protein-l-arginine => H+ + protein-omega-n-(adenosine-5'-diphosphate-d-ribosyl)-l-arginine + nicotinamide | cytosol | - | Sirt6 or Art4 or Art1 or Art5 | -
NMN synthetase | H+ + 5-phospho-alpha-d-ribose 1-diphosphate + nicotinamide => diphosphate + nmn c11h14n2o8p | cytosol | 2.4.2.12 | Nampt | -
Nicotinamide-Nucleotide Adenylyltransferase | atp c10h12n5o13p3 + H+ + nmn c11h14n2o8p <=> diphosphate + NAD+ | cytosol | - | Nmnat3 or Nmnat2 or Nmnat2 | -
purine-nucleoside phosphorylase | phosphate + n ribosylnicotinamide c11h15n2o5 <=> H+ + alpha-d-ribose 1-phosphate + nicotinamide | cytosol | 2.4.2, 2.4.2.1 | Pnp | -
nucleotide phosphatase | H+ + alpha-d-ribose 1-phosphate + nicotinate => phosphate + nicotinate d-ribonucleoside | cytosol | 2.4.2.1 | Pnp | -
Nicotinate D-Ribonucleoside Kinase | atp c10h12n5o13p3 + nicotinate d-ribonucleoside => H+ + adp c10h12n5o10p2 + nicotinate d-ribonucleotide | cytosol | 2.7.1.173 | - | -
nicotinate phosphoribosyltransferase | atp c10h12n5o13p3 + h2o + 5-phospho-alpha-d-ribose 1-diphosphate + nicotinate <=> diphosphate + phosphate + adp c10h12n5o10p2 + nicotinate d-ribonucleotide | cytosol | - | Naprt | -
Nicotinate-Nucleotide Adenylyltransferase | atp c10h12n5o13p3 + H+ + nicotinate d-ribonucleotide => diphosphate + deamino-nad+ | cytosol | 2.7.7.1, 2.7.7.18 | Nmnat3 or Nmnat2 or Nmnat2 or Nmnat1 | -
Deamino-NAD+ nucleotidohydrolase Nicotinate and nicotinamide metabolism EC:3.6.1.9 | h2o + deamino-nad+ => amp c10h12n5o7p + 2 H+ + nicotinate d-ribonucleotide | cytosol | 3.6.1.22, 3.6.1.9 | Enpp1 or Enpp3 | -
Nicotinate D-Ribonucleotide Phosphohydrolase | h2o + nicotinate d-ribonucleotide => phosphate + nicotinate d-ribonucleoside | cytosol | 3.1.3.-, 3.1.3.5 | Nt5e or Nt5c2 or Nt5c1a or Nt5c or Nt5c1b or Nt5c3a | -
NAD kinase | atp c10h12n5o13p3 + NAD+ => H+ + NADP+ + adp c10h12n5o10p2 | cytosol | 2.7.1.23 | Nadk | -
Nicotinamide-Nucleotide Adenylyltransferase, Mitochondrial | H+ + atp c10h12n5o13p3 + nmn c11h14n2o8p => NAD+ + diphosphate | mitochondrion | 2.7.7.1, 2.7.7.18 | Nmnat3 | -
nicotinamide-nucleotide adenylyltransferase | H+ + atp c10h12n5o13p3 + nmn c11h14n2o8p => diphosphate + NAD+ | nucleus | 2.7.7.1, 2.7.7.18 | Nmnat1 or Nmnat2 | -
Nicotinate-Nucleotide Adenylyltransferase, Mitochondrial | H+ + atp c10h12n5o13p3 + nicotinate d-ribonucleotide => diphosphate + deamino-nad+ | mitochondrion | 2.7.7.1, 2.7.7.18 | Nmnat3 | -
ribosylnicotinamide kinase | atp c10h12n5o13p3 + n ribosylnicotinamide c11h15n2o5 => H+ + adp c10h12n5o10p2 + nmn c11h14n2o8p | cytosol | 2.7.1.22 | LOC100751894 or Nmrk2 | -